A KEGG organism pathway
Organism: Enterobacter sp. 638 (Prokaryotes > Bacteria > Enterobacteria > Enterobacter)
Derived from the reference map by orthology, which does not show that the pathway is active here.

## Reaction sequence 1
(1) D-Erythrose 4-phosphate <=> 4-Phospho-D-erythronate. D-Erythrose 4-phosphate + NAD+ + H2O <=> 4-Phospho-D-erythronate + NADH + H+ (R01825, EC 1.2.1.72). Catalysed by D-erythrose 4-phosphate dehydrogenase: Ent638_3340.
(2) 4-Phospho-D-erythronate <=> 2-Oxo-3-hydroxy-4-phosphobutanoate. 4-Phospho-D-erythronate + NAD+ <=> 2-Oxo-3-hydroxy-4-phosphobutanoate + NADH + H+ (R04210, EC 1.1.1.290). Catalysed by erythronate-4-phosphate dehydrogenase: Ent638_2869.
(3) 2-Oxo-3-hydroxy-4-phosphobutanoate <=> O-Phospho-4-hydroxy-L-threonine. O-Phospho-4-hydroxy-L-threonine + 2-Oxoglutarate <=> 2-Oxo-3-hydroxy-4-phosphobutanoate + L-Glutamate (R05085, EC 2.6.1.52). Catalysed by phosphoserine aminotransferase: Ent638_1427.
(4) O-Phospho-4-hydroxy-L-threonine => 2-Amino-3-oxo-4-phosphonooxybutyrate. O-Phospho-4-hydroxy-L-threonine + NAD+ <=> 2-Amino-3-oxo-4-phosphonooxybutyrate + NADH + H+ (R05681, EC 1.1.1.262). Catalysed by 4-hydroxythreonine-4-phosphate dehydrogenase: Ent638_0601.
(5) 2-Amino-3-oxo-4-phosphonooxybutyrate => 3-Amino-2-oxopropyl phosphate. 2-Amino-3-oxo-4-phosphonooxybutyrate <=> 3-Amino-2-oxopropyl phosphate + CO2 (R07406, EC 1.1.1.262). Catalysed by 4-hydroxythreonine-4-phosphate dehydrogenase: Ent638_0601.
(6) 3-Amino-2-oxopropyl phosphate => Pyridoxine phosphate. 3-Amino-2-oxopropyl phosphate + 1-Deoxy-D-xylulose 5-phosphate <=> Pyridoxine phosphate + Orthophosphate + 2 H2O (R05838, EC 2.6.99.2). Catalysed by pyridoxine 5-phosphate synthase: Ent638_3051.
(7) Pyridoxine phosphate => Pyridoxal phosphate. Pyridoxine phosphate + Oxygen <=> Hydrogen peroxide + Pyridoxal phosphate (R00278, EC 1.4.3.5). Catalysed by pyridoxamine 5'-phosphate oxidase: Ent638_1810.

## Further reactions
- O-Phospho-4-hydroxy-L-threonine => 4-Hydroxy-L-threonine. O-Phospho-4-hydroxy-L-threonine + H2O <=> 4-Hydroxy-L-threonine + Orthophosphate (R05086, EC 4.2.3.1). Catalysed by threonine synthase: Ent638_0566.
- Pyridoxine <=> Pyridoxal. Pyridoxine + NADP+ <=> Pyridoxal + NADPH + H+ (R01708, EC 1.1.1.65). Catalysed by pyridoxine 4-dehydrogenase: Ent638_1859.
- Pyridoxal => Pyridoxal phosphate. ATP + Pyridoxal <=> ADP + Pyridoxal phosphate (R00174, EC 2.7.1.35). Catalysed by pyridoxine kinase: Ent638_1812, Ent638_2946, Ent638_4211.
- Pyridoxine <=> Pyridoxal. Pyridoxine + Oxygen <=> Pyridoxal + Hydrogen peroxide (R01711, EC 1.4.3.5). Catalysed by pyridoxamine 5'-phosphate oxidase: Ent638_1810.
- Pyridoxine => Pyridoxine phosphate. ATP + Pyridoxine <=> ADP + Pyridoxine phosphate (R01909, EC 2.7.1.35). Catalysed by pyridoxine kinase: Ent638_1812, Ent638_2946, Ent638_4211.
- Pyridoxamine phosphate => Pyridoxal phosphate. Pyridoxamine phosphate + H2O + Oxygen <=> Pyridoxal phosphate + Ammonia + Hydrogen peroxide (R00277, EC 1.4.3.5). Catalysed by pyridoxamine 5'-phosphate oxidase: Ent638_1810.
- Pyridoxamine <=> Pyridoxal. Pyridoxamine + H2O + Oxygen <=> Pyridoxal + Ammonia + Hydrogen peroxide (R01710, EC 1.4.3.5). Catalysed by pyridoxamine 5'-phosphate oxidase: Ent638_1810.
- Pyridoxamine => Pyridoxamine phosphate. ATP + Pyridoxamine <=> ADP + Pyridoxamine phosphate (R02493, EC 2.7.1.35). Catalysed by pyridoxine kinase: Ent638_1812, Ent638_2946, Ent638_4211.

Name of this pathway: Vitamin B6 metabolism - Enterobacter sp. 638
KEGG pathway ent00750
Class: Metabolism > Metabolism of cofactors and vitamins

## Modules complete in this genome
- Pyridoxal phosphate biosynthesis, erythrose-4P => pyridoxal-P (M00124)
